One subsystem of Generated from BioCyc Pathway/Genome Database (SystemsBioinformatics/pub-data), a genome-scale metabolic model of Pseudomonas putida KT2440: 6 reactions and 9 genes.

1. THIOESTER-RXN-CPD-196/WATER//CPD-195/CO-A/PROTON.35., EC 3.1.2.2
   octanoyl-CoA + H2O -> octanoate + CoA + H+  (CCO-CYTOSOL)
   Genes: (PP_0418) or (PP_2318) or (PP_5356) or (PP_5331) or (PP_4975) or (PP_4762) or (PP_2308) or (PP_1466) or (PP_1218)
   Note: BIOCYC: THIOESTER-RXN

2. THIOESTER-RXN-BUTYRYL-COA/WATER//BUTYRIC_ACID/CO-A/PROTON.44., EC 3.1.2.2
   butanoyl-CoA + H2O -> butanoate + CoA + H+  (CCO-CYTOSOL)
   Genes: (PP_0418) or (PP_2318) or (PP_5356) or (PP_5331) or (PP_4975) or (PP_4762) or (PP_2308) or (PP_1466) or (PP_1218)
   Note: BIOCYC: THIOESTER-RXN

3. THIOESTER-RXN-CPD-17638/WATER//CPD-17637/CO-A/PROTON.39., EC 3.1.2.2
   7-hydroxylauroyl-CoA + H2O -> 7-hydroxylaurate + CoA + H+  (CCO-CYTOSOL)
   Genes: (PP_0418) or (PP_2318) or (PP_5356) or (PP_5331) or (PP_4975) or (PP_4762) or (PP_2308) or (PP_1466) or (PP_1218)
   Note: BIOCYC: THIOESTER-RXN

4. THIOESTER-RXN-HEXANOYL-COA/WATER//HEXANOATE/CO-A/PROTON.42., EC 3.1.2.2
   hexanoyl-CoA + H2O -> hexanoate + CoA + H+  (CCO-CYTOSOL)
   Genes: (PP_0418) or (PP_2318) or (PP_5356) or (PP_5331) or (PP_4975) or (PP_4762) or (PP_2308) or (PP_1466) or (PP_1218)
   Note: BIOCYC: THIOESTER-RXN

5. THIOESTER-RXN-PENTANOYLCOA-CPD/WATER//VALERATE/CO-A/PROTON.45., EC 3.1.2.2
   pentanoyl-CoA + H2O -> pentanoate + CoA + H+  (CCO-CYTOSOL)
   Genes: (PP_0418) or (PP_2318) or (PP_5356) or (PP_5331) or (PP_4975) or (PP_4762) or (PP_2308) or (PP_1466) or (PP_1218)
   Note: BIOCYC: THIOESTER-RXN

6. THIOESTER-RXN-CPD-14675/WATER//PRISTANATE/CO-A/PROTON.40., EC 3.1.2.2
   pristanoyl-CoA + H2O -> pristanate + CoA + H+  (CCO-CYTOSOL)
   Genes: (PP_0418) or (PP_2318) or (PP_5356) or (PP_5331) or (PP_4975) or (PP_4762) or (PP_2308) or (PP_1466) or (PP_1218)
   Note: BIOCYC: THIOESTER-RXN

Genes: PP_0418, PP_2318, PP_5356, PP_5331, PP_4975, PP_4762, PP_2308, PP_1466, PP_1218

Subsystem: acyl-CoA hydrolysis